Pathway: Fructose and mannose metabolism - Xanthomonas sp. GW
KEGG pathway xag00051
Organism: Xanthomonas sp. GW (Prokaryotes > Bacteria > other Gammaproteobacteria > Xanthomonas)
The steps and any description are KEGG's general ones. This genome's genes are matched to them by orthology.
Class: Metabolism > Carbohydrate metabolism

GDP-Man biosynthesis, Fru-6P => GDP-Man (module M01000, complete in this genome):
1) D-Fructose 6-phosphate <=> D-Mannose 6-phosphate. D-Mannose 6-phosphate <=> D-Fructose 6-phosphate (R00772, EC 5.3.1.8). Catalysed by mannose-1-phosphate guanylyltransferase / mannose-6-phosphate isomerase: xanB (HEP73_03659).
2) D-Mannose 6-phosphate <=> D-Mannose 1-phosphate (R01818, EC 5.4.2.8). Catalysed by phosphomannomutase / phosphoglucomutase: HEP73_00472, xanA (HEP73_03658).
3) D-Mannose 1-phosphate => GDP-mannose. GTP + D-Mannose 1-phosphate <=> Diphosphate + GDP-mannose (R00885, EC 2.7.7.13). Catalysed by mannose-1-phosphate guanylyltransferase / mannose-6-phosphate isomerase: xanB.

Further reactions:
- D-Fructose => D-Fructose 6-phosphate. ATP + D-Fructose <=> ADP + D-Fructose 6-phosphate (R00760, EC 2.7.1.4). Catalysed by fructokinase: HEP73_04017.
- D-Fructose 6-phosphate => D-Fructose 1,6-bisphosphate. ATP + D-Fructose 6-phosphate <=> ADP + D-Fructose 1,6-bisphosphate (R00756, EC 2.7.1.11). Catalysed by ATP-dependent phosphofructokinase / diphosphate-dependent phosphofructokinase: HEP73_00922.
- D-Fructose 1,6-bisphosphate => D-Fructose 6-phosphate. D-Fructose 1,6-bisphosphate + H2O <=> D-Fructose 6-phosphate + Orthophosphate (R00762, EC 3.1.3.11). Catalysed by fructose-1,6-bisphosphatase I: cbbFC (HEP73_00025).
- D-Fructose 6-phosphate <=> D-Fructose 1,6-bisphosphate. Diphosphate + D-Fructose 6-phosphate <=> Orthophosphate + D-Fructose 1,6-bisphosphate (R00764, EC 2.7.1.90). Catalysed by ATP-dependent phosphofructokinase / diphosphate-dependent phosphofructokinase: HEP73_00922.
- D-Fructose 1,6-bisphosphate <=> D-Glyceraldehyde 3-phosphate. D-Fructose 1,6-bisphosphate <=> Glycerone phosphate + D-Glyceraldehyde 3-phosphate (R01068, EC 4.1.2.13). Catalysed by fructose-bisphosphate aldolase, class I: HEP73_01029.
- D-Glyceraldehyde 3-phosphate <=> Glycerone phosphate (R01015, EC 5.3.1.1). Catalysed by triosephosphate isomerase (TIM): HEP73_02797.
- D-Fructose 1-phosphate <=> Glycerone phosphate + D-Glyceraldehyde (R02568, EC 4.1.2.13). Catalysed by fructose-bisphosphate aldolase, class I: HEP73_01029.
- D-Fructose 1-phosphate => D-Fructose 1,6-bisphosphate. ATP + D-Fructose 1-phosphate <=> ADP + D-Fructose 1,6-bisphosphate (R13203, EC 2.7.1.56). Catalysed by 1-phosphofructokinase: HEP73_02563.
- D-Fructose => D-Fructose 1-phosphate. Protein N(pi)-phospho-L-histidine + D-Fructose <=> Protein histidine + D-Fructose 1-phosphate (R03232, EC 2.7.1.202). Catalysed by fructose PTS system EIIBC or EIIC component: HEP73_02564.
- D-Mannose => D-Mannose 6-phosphate. Protein N(pi)-phospho-L-histidine + D-Mannose <=> Protein histidine + D-Mannose 6-phosphate (R02630, EC 2.7.1.191). Catalysed by mannose PTS system EIIA component: HEP73_01365.
- 2,4-Diketo-3-deoxy-L-fuconate => (S)-Lactate. 2,4-Diketo-3-deoxy-L-fuconate + H2O <=> (S)-Lactate + Pyruvate (R10691, EC 3.7.1.26). Catalysed by 2,4-didehydro-3-deoxy-L-rhamnonate hydrolase: HEP73_04048.
- alpha-D-Glucose <=> D-Fructose (R00878, EC 5.3.1.5). Catalysed by xylose isomerase: xylA_1 (HEP73_02477), xylA_2 (HEP73_04377).
- D-Allose 6-phosphate <=> D-Allulose 6-phosphate (R09030, EC 5.3.1.6). Catalysed by ribose 5-phosphate isomerase B: HEP73_00092.
- L-Fucose => L-Fucono-1,5-lactone. L-Fucose + NAD+ <=> L-Fucono-1,5-lactone + NADH + H+ (R08926, EC 1.1.1.122). Catalysed by D-threo-aldose 1-dehydrogenase: HEP73_04051.
- L-Fucono-1,5-lactone => L-Fuconate. L-Fucono-1,5-lactone + H2O <=> L-Fuconate (R10689, EC 3.1.1.120). Catalysed by L-fucono-1,5-lactonase: HEP73_04050.
- L-Fuconate => 2-Dehydro-3-deoxy-L-fuconate. L-Fuconate <=> 2-Dehydro-3-deoxy-L-fuconate + H2O (R03688, EC 4.2.1.68). Catalysed by L-fuconate dehydratase: HEP73_04047.
- 2-Dehydro-3-deoxy-L-fuconate => 2,4-Diketo-3-deoxy-L-fuconate. 2-Dehydro-3-deoxy-L-fuconate + NAD+ <=> 2,4-Diketo-3-deoxy-L-fuconate + NADH + H+ (R10690, EC 1.1.1.434). Catalysed by 2-dehydro-3-deoxy-L-fuconate 4-dehydrogenase: HEP73_04049.

Modules complete in this genome:
- GDP-Man biosynthesis, Fru-6P => GDP-Man (M01000)
